Benzoate degradation in Slackia isoflavoniconvertens
Subsystem of 572010.4 (emmamglass/ProbioticsAndWomensHealth), a genome-scale metabolic model of Slackia isoflavoniconvertens. It holds 6 reactions and 6 genes.
The model file names no subsystems; reactions are grouped by the subsystem or pathway that their identifiers have in BiGG, VMH, KEGG or MetaCyc, so a group may be only a fragment of its pathway.
The model names genes by KEGG entries, such as pla:Plav_1766. These are probably homologs, not this organism's own genes.

- Hexahydrobenzoic acid + ATP + CoA → Cyclohexane-1-carboxyl-CoA + PPi + AMP + H+ in the cytosol. rxn03896 (EC 6.2.1.-), encoded by pla:Plav_1766.
- 4-Carboxymuconolactone + H+ → 3-oxoadipate-enol-lactone + CO2 in the cytosol. 4-Carboxymuconolactone carboxy-lyase (EC 4.1.1.44), encoded by caer:CSV91_00035 or vbc:C5Q97_18630 or salf:SMD44_06950.
- 3-oxoadipate-enol-lactone + H2O ⇌ 3-Oxoadipate + H+ in the cytosol. 4-Carboxymethylbut-3-en-4-olide enol-lactonohydrolase (EC 3.1.1.24), encoded by salf:SMD44_06950.
- 2,3-Dihydroxybenzoate + H+ → Catechol + CO2 in the cytosol. 2,3-Dihydroxybenzoate carboxy-lyase (EC 4.1.1.46), encoded by npn:JI59_21770.
- Parapyruvate ⇌ 2 Pyruvate in the cytosol. 4-Hydroxy-4-Methyl-2-Oxoglutarate Pyruvate-Lyase (Pyruvate-Forming) (EC 4.1.3.17), encoded by stre:GZL_00903.
- 4-Carboxy-4-hydroxy-2-oxoadipate ⇌ Pyruvate + Oxaloacetate in the cytosol. 4-Carboxy-4-Hydroxy-2-Oxoadipate Oxaloacetate-Lyase (Pyruvate-Forming) (EC 4.1.3.17), encoded by stre:GZL_00903.

Genes: pla:Plav_1766, caer:CSV91_00035, vbc:C5Q97_18630, salf:SMD44_06950, npn:JI59_21770, stre:GZL_00903